Central Metabolism in an organism or community that the file does not name
Subsystem of JX_bin_12_pep (JianfengLiu1/Biohydrogen_GEMs_iMeta), a genome-scale metabolic model of an organism or community that the file does not name. It holds 4 reactions and 1 gene.
The model file names no subsystems; reactions are grouped by the subsystem or pathway that their identifiers have in BiGG, VMH, KEGG or MetaCyc, so a group may be only a fragment of its pathway.

reaction | equation | compartment | EC | gene rule | PMID
Pyruvate,phosphate dikinase. | ATP + Phosphate + Pyruvate => AMP + H+ + Phosphoenolpyruvate + Diphosphate | cytosol | 2.7.9.1 | JX_bin_12_GM000085 | -
2-ketoglutarate ferredoxin oxidoreductase | 2-Oxoglutarate + CoA + Ferredoxin (oxidized form 4:2) <=> CO2 + Ferredoxin (reduced form 4:2) + H+ + Succinyl-CoA | cytosol | - | - | -
Pyruvate synthase | CoA + Ferredoxin (oxidized form 4:2) + Pyruvate <=> Acetyl-CoA + CO2 + Ferredoxin (reduced form 4:2) + H+ | cytosol | - | - | -
Fumarate reductase / succinate dehydrogenase (irreversible) (periplasmic, membrane potential dissipating) | 2 H+ [periplasm] + Menaquinone 8 [cytosol] + Succinate [cytosol] <=> Fumarate [cytosol] + 2 H+ [cytosol] + Menaquinol 8 [cytosol] | several | - | - | -